Pyrimidine catabolism in Faecalibacterium prausnitzii A2-165
Subsystem of AGORA 1.03 Faecalibacterium prausnitzii A2-165, a genome-scale metabolic model of Faecalibacterium prausnitzii A2-165. It holds 14 reactions and 10 genes.

- dCMP + Water + proton <-> dUMP + Ammonium in the cytosol. DCMP Deaminase (EC 3.5.4.12), encoded by g.1372.peg.2621.
- dUMP + Water -> Deoxyuridine + hydrogenphosphate in the cytosol. 5-Nucleotidase (dUMP) (EC 3.1.3.5, 3.1.3.89), encoded by g.1372.peg.216 or g.1372.peg.1851.
- dCTP + 2 Water -> dUMP + Ammonium + Diphosphate in the cytosol. dCTP aminohydrolase (dUMP-forming), encoded by g.1372.peg.2749.
- 5,6-dihydrouracil + Water -> N-carbamoyl-beta-alaninate + proton in the cytosol. Dihydropyrimidinase (5, 6-Dihydrouracil) (EC 3.5.2.2), encoded by g.1372.peg.2704.
- 5,6-dihydrothymine + Water -> 3-Ureidoisobutyrate + proton in the cytosol. Dihydropyrimidinase (Dihydrothymine) (EC 3.5.2.2), encoded by g.1372.peg.2704.
- dUTP + Water -> dUMP + proton + Diphosphate in the cytosol. DUTP Diphosphatase (EC 3.6.1.-, 3.6.1.23, 3.6.1.9), encoded by g.1372.peg.808 or g.1372.peg.1511.
- Water + UMP -> hydrogenphosphate + Uridine in the cytosol. 5-Nucleotidase (UMP) (EC 3.1.3.5), encoded by g.1372.peg.216 or g.1372.peg.1851.
- hydrogenphosphate + Uridine <-> alpha-D-Ribose 1-phosphate + uracil in the cytosol. Pyrimidine-Nucleoside Phosphorylase (Uracil) (EC 2.4.2.2, 2.4.2.3), encoded by g.1372.peg.2120 or g.1372.peg.1519.
- cytosine + alpha-D-Ribose 1-phosphate <-> Cytidine + hydrogenphosphate in the cytosol. pyrimidine nucleoside phosphorylase cytosine, encoded by g.1372.peg.2120.
- Cytidine + Water + proton -> Ammonium + Uridine in the cytosol. Cytidine Deaminase (EC 3.5.4.5), encoded by g.1372.peg.2749 or g.1372.peg.2686.
- dCMP + Water -> Deoxycytidine + hydrogenphosphate in the cytosol. 5-Nucleotidase (dCMP) (EC 3.1.3.5, 3.1.3.89), encoded by g.1372.peg.216 or g.1372.peg.1851.
- Deoxycytidine + Water + proton -> Deoxyuridine + Ammonium in the cytosol. Deoxycytidine Deaminase (EC 3.5.4.5), encoded by g.1372.peg.2749 or g.1372.peg.2686.
- CMP + Water -> Cytidine + hydrogenphosphate in the cytosol. 5-Nucleotidase (CMP) (EC 3.1.3.5, 3.1.3.91), encoded by g.1372.peg.216 or g.1372.peg.1851.
- dTMP + Water -> hydrogenphosphate + Thymidine in the cytosol. 5-Nucleotidase (dTMP) (EC 3.1.3.35, 3.1.3.5, 3.1.3.89), encoded by g.1372.peg.1851 or g.1372.peg.216.

Genes: g.1372.peg.2749, g.1372.peg.2686, g.1372.peg.2621, g.1372.peg.2704, g.1372.peg.808, g.1372.peg.1511, g.1372.peg.216, g.1372.peg.1851, g.1372.peg.2120, g.1372.peg.1519